Arginine and proline metabolism in an organism or community that the file does not name
Subsystem of iMF721 4 April 2014 (combogenomics/SyntheticMicrobialLoop), a genome-scale metabolic model of an organism or community that the file does not name. It holds 28 reactions and 28 genes.
The model file names no subsystems; reactions are grouped by the subsystem or pathway that their identifiers have in BiGG, VMH, KEGG or MetaCyc, so a group may be only a fragment of its pathway.

1. L-Arginine carboxy-lyase (rxn00405), EC 4.1.1.19
   L-Arginine + H+ => CO2 + Agmatine  (cytosol)
   Genes: (PSHAa2846) or (PSHAa1075)

2. Agmatine iminohydrolase (rxn01029), EC 3.5.3.12
   H2O + Agmatine => NH3 + N-Carbamoylputrescine  (cytosol)
   Genes: PSHAa1834

3. N-Carbamoylputrescine amidohydrolase (rxn00853), EC 3.5.1.53
   H2O + 2 H+ + N-Carbamoylputrescine => CO2 + NH3 + Putrescine  (cytosol)
   Genes: PSHAa1835

4. Agmatine amidinohydrolase (rxn00858), EC 3.5.3.11
   H2O + Agmatine <=> Urea + Putrescine  (cytosol)
   Genes: PSHAb0317

5. Urea:carbon-dioxide ligase (ADP-forming) (rxn00560), EC 6.3.4.6
   ATP + Urea + H2CO3 <=> ADP + Phosphate + H+ + Allophanate  (cytosol)
   Genes: PSHAa1451

6. Urea-1-carboxylate amidohydrolase (rxn00002), EC 3.5.1.54
   H2O + 3 H+ + Allophanate => 2 CO2 + 2 NH3  (cytosol)
   Genes: PSHAa1442 and PSHAa1443

7. N2-Acetyl-L-ornithine:2-oxoglutarate aminotransferase (rxn01637), EC 2.6.1.11
   2-Oxoglutarate + N-Acetylornithine <=> L-Glutamate + 2-Acetamido-5-oxopentanoate  (cytosol)
   Genes: (PSHAa0194) or (PSHAb0428)

8. ATP:L-glutamate 5-phosphotransferase (rxn00179), EC 2.7.2.11
   ATP + L-Glutamate + H+ => ADP + L-Glutamyl 5-phosphate  (cytosol)
   Genes: (PSHAa0633) or (PSHAa0279)

9. L-Glutamate-5-semialdehyde:NADP+ 5-oxidoreductase (phosphorylationg) (rxn02373), EC 1.2.1.41
   NADP + Phosphate + L-Glutamate5-semialdehyde <=> NADPH + L-Glutamyl 5-phosphate  (cytosol)
   Genes: PSHAa0280

10. N2-succinyl-L-ornithine:2-oxoglutarate 5-aminotransferase (rxn02944), EC 2.6.1.81
   2-Oxoglutarate + N2-Succinyl-L-ornithine <=> L-Glutamate + N-Succinyl-L-glutamate 5-semialdehyde  (cytosol)
   Genes: (PSHAa0194) or (PSHAb0428)

11. L-Glutamate 5-semialdehyde:NAD+ oxidoreductase (rxn00183), EC 1.5.1.12
   H2O + NAD + L-Glutamate5-semialdehyde <=> NADH + L-Glutamate + 2 H+  (cytosol)
   Genes: PSHAa2264

12. Acetyl-CoA:L-glutamate N-acetyltransferase (rxn00192), EC 2.3.1.1
   Acetyl-CoA + L-Glutamate => CoA + H+ + N-Acetyl-L-glutamate  (cytosol)
   Genes: PSHAa2287

13. ATP:N-acetyl-L-glutamate 5-phosphotransferase (rxn01917), EC 2.7.2.8
   ATP + H+ + N-Acetyl-L-glutamate <=> ADP + n-acetylglutamyl-phosphate  (cytosol)
   Genes: PSHAa2290

14. N-Acetyl-L-glutamate-5-semialdehyde:NADP+ 5-oxidoreductase (rxn02465), EC 1.2.1.38
   NADP + Phosphate + 2-Acetamido-5-oxopentanoate <=> NADPH + n-acetylglutamyl-phosphate  (cytosol)
   Genes: PSHAa2291

15. N-succinyl-L-glutamate amidohydrolase (rxn00291), EC 3.5.1.96
   H2O + N-Succinyl-L-glutamate <=> L-Glutamate + Succinate  (cytosol)
   Genes: PSHAa1633

16. N-succinyl-L-glutamate 5-semialdehyde:NAD+ oxidoreductase (rxn03422), EC 1.2.1.71
   H2O + NAD + N-Succinyl-L-glutamate 5-semialdehyde <=> NADH + 2 H+ + N-Succinyl-L-glutamate  (cytosol)
   Genes: (PSHAa0196) or (PSHAb0426)

17. 4-Aminobutyraldehyde:NAD+ oxidoreductase (rxn01459), EC 1.2.1.3
   H2O + NADP + 4-Aminobutanal <=> NADPH + 2 H+ + GABA  (cytosol)
   Genes: PSHAb0219

18. 4-aminobutanal:NAD+ 1-oxidoreductase (rxn01851), EC 1.2.1.3
   H2O + NAD + 4-Aminobutanal <=> NADH + 2 H+ + GABA  (cytosol)
   Genes: PSHAb0219

19. L-glutamate 5-semialdehyde dehydratase (spontaneous) (rxn02374)
   L-Glutamate5-semialdehyde => H2O + H+ + 1-Pyrroline-5-carboxylate  (cytosol)
   Genes: none (spontaneous)

20. L-Proline:NAD+ 5-oxidoreductase (rxn00929), EC 1.5.1.2
   NAD + L-Proline <=> NADH + H+ + 1-Pyrroline-5-carboxylate  (cytosol)
   Genes: PSHAa2605

21. Proline dehydrogenase (rxn09188), EC 1.5.99.8
   FAD + L-Proline <=> FADH2 + 1-Pyrroline-5-carboxylate  (cytosol)
   Genes: PSHAa2264

22. L-Proline:NADP+ 5-oxidoreductase (rxn00931), EC 1.5.1.2
   NADP + L-Proline <=> NADPH + H+ + 1-Pyrroline-5-carboxylate  (cytosol)
   Genes: PSHAa2605

23. succinyl-CoA:L-arginine N2-succinyltransferase (rxn00601), EC 2.3.1.109
   L-Arginine + Succinyl-CoA => CoA + H+ + N2-Succinyl-L-arginine  (cytosol)
   Genes: (PSHAa0195) or (PSHAb0427)

24. N2-succinyl-L-arginine iminohydrolase (decarboxylating) (rxn02927), EC 3.5.3.23
   2 H2O + 2 H+ + N2-Succinyl-L-arginine => CO2 + 2 NH3 + N2-Succinyl-L-ornithine  (cytosol)
   Genes: PSHAb0177

25. N2-Acetyl-L-ornithine amidohydrolase (rxn00469), EC 3.5.1.16
   H2O + N-Acetylornithine <=> Acetate + Ornithine  (cytosol)
   Genes: PSHAa2292

26. Carbamoyl-phosphate:L-ornithine carbamoyltransferase (rxn01019), EC 2.1.3.3
   Ornithine + Carbamoylphosphate <=> Phosphate + 2 H+ + Citrulline  (cytosol)
   Genes: PSHAa2289

27. L-Ornithine ammonia-lyase(cyclizing) (rxn00471), EC 4.3.1.12
   Ornithine => NH3 + H+ + L-Proline  (cytosol)
   Genes: PSHAb0543

28. trans-4-Hydroxy-L-proline:NAD+ oxidoreductase (rxn02359), EC 1.5.1.12
   FAD + trans-4-Hydroxy-L-proline <=> FADH2 + 3-Hydroxy-L-1-pyrroline-5-carboxylate  (cytosol)
   Genes: PSHAa2264